One subsystem of Lactobacillus rhamnosus strain Lrh34 (Tjmoutinho/Lactobacillus), a genome-scale metabolic model of Lacticaseibacillus rhamnosus: 4 reactions and 3 genes.
The model file names no subsystems; reactions are grouped by the subsystem or pathway that their identifiers have in BiGG, VMH, KEGG or MetaCyc, so a group may be only a fragment of its pathway.

1. Palmitoyl-CoA:retinol O-acyltransferase, EC 2.3.1.76
   Palmitoyl-CoA + Retinol <=> CoA + Retinol palmitate  (cytosol)
   Genes: 47715_._151_._peg_._1521

2. Acyl-CoA:retinol O-acyltransferase, EC 2.3.1.76
   Retinol + Acyl-CoA <=> CoA + H+ + Retinyl ester  (cytosol)
   Genes: 47715_._151_._peg_._1521

3. Retinol:NAD+ oxidoreductase, EC 1.1.1.1, 1.1.1.105
   NAD + Retinol <=> NADH + H+ + Retinal  (cytosol)
   Genes: 47715_._151_._peg_._555 or 47715_._151_._peg_._720

4. Palmitoyl-CoA:retinol O-acyltransferase, EC 2.3.1.76
   Palmitoyl-CoA + 11-cis-Retinol <=> CoA + 11-cis-Retinyl palmitate  (cytosol)
   Genes: 47715_._151_._peg_._1521

Subsystem: Retinol metabolism